R_gnavus (DriesClose/Validation-PaRMMoSaHN): putrescine degradation III
Organism: an organism or community that the file does not name
43 reactions and 2 genes.

1. 2,5-dioxopentanoate:NADP+ 5-oxidoreductase (rxn00196_c0), EC 1.2.1.3, 1.1.1.70
   H2O + NADP + 2,5-Dioxopentanoate <-> 2 H+ + 2-Oxoglutarate + NADPH  (cytosol)
   Genes: BPNJPA_14555
   KEGG R00264; MetaNetX MNXR106443

2. Acetaldehyde:NAD+ oxidoreductase (rxn00506_c0), EC 1.2.1.3, 1.1.1.70
   H2O + NAD + Acetaldehyde -> 2 H+ + NADH + Acetate  (cytosol)
   Genes: BPNJPA_14555
   KEGG R00710; MetaNetX MNXR95749

3. 3-aminopropanal:NAD+ oxidoreductase (rxn00653_c0), EC 1.2.1.3, 1.1.1.70
   2 H+ + NADH + beta-Alanine <-> H2O + NAD + 3-Aminopropanal  (cytosol)
   Genes: BPNJPA_14555
   KEGG R00904; MetaNetX MNXR95748

4. D-Glyceraldehyde:NAD+ oxidoreductase (rxn01286_c0), EC 1.2.1.3, 1.1.1.70
   H2O + NAD + D-Glyceraldehyde -> 2 H+ + NADH + Glycerate  (cytosol)
   Genes: BPNJPA_14555
   KEGG R01752; MetaNetX MNXR100310

5. 4-Aminobutyraldehyde:NAD+ oxidoreductase (rxn01459_c0), EC 1.2.1.3, 1.1.1.70
   H2O + NADP + 4-Aminobutanal -> 2 H+ + NADPH + GABA  (cytosol)
   Genes: BPNJPA_14555
   KEGG R01986; MetaNetX MNXR94991

6. Tryptamine:oxygen oxidoreductase(deaminating)(flavin-containing) (rxn01564_c0), EC 1.4.3.4, 1.4.3.9
   H2O + O2 + Tryptamine -> H2O2 + NH3 + Indoleacetaldehyde  (cytosol)
   Genes: BPNJPA_01110
   KEGG R02173; MetaNetX MNXR104952

7. Indole-3-acetaldehyde:NAD+ oxidoreductase (rxn01937_c0), EC 1.2.1.3, 1.1.1.70
   H2O + NAD + Indoleacetaldehyde <-> 2 H+ + NADH + Indoleacetate  (cytosol)
   Genes: BPNJPA_14555
   KEGG R02678; MetaNetX MNXR95744

8. Tyramine:oxygen oxidoreductase(deaminating)(flavin-containing) (rxn01715_c0), EC 1.4.3.4, 1.4.3.9
   H2O + O2 + Tyramine -> H2O2 + NH3 + 4-Hydroxyphenylacetaldehyde  (cytosol)
   Genes: BPNJPA_01110
   KEGG R02382; MetaNetX MNXR104996

9. Aminoacetone:oxygen oxidoreductase(deaminating)(flavin-containing) (rxn01833_c0), EC 1.4.3.4, 1.4.3.9
   H2O + O2 + Aminoacetone -> H2O2 + NH3 + 2-Oxopropanal  (cytosol)
   Genes: BPNJPA_01110
   KEGG R02529; MetaNetX MNXR95149

10. ALDEHYDE DEHYDROGENASE (rxn38862_c0), EC 1.2.1.3, 1.1.1.70
   H2O + NAD + 2-Oxopropanal -> 2 H+ + Pyruvate + NADH  (cytosol)
   Genes: BPNJPA_14555

11. 4-[(1R)-2-Amino-1-hydroxyethyl]-1,2-benzenediol:oxygen oxidoreductase(deaminating)(flavin-containing) (rxn01836_c0), EC 1.4.3.4, 1.4.3.9
   H2O + O2 + Arterenol -> H2O2 + NH3 + 3,4-Dihydroxymandelaldehyde  (cytosol)
   Genes: BPNJPA_01110
   KEGG R02532; MetaNetX MNXR94988

12. 3,4-Dihydroxymandelaldehyde:NAD+ oxidoreductase (rxn03335_c0), EC 1.2.1.3, 1.1.1.70
   H2O + NAD + 3,4-Dihydroxymandelaldehyde <-> 2 H+ + NADH + Dihydroxymandelic acid  (cytosol)
   Genes: BPNJPA_14555
   KEGG R04882; MetaNetX MNXR109188

13. 4-aminobutanal:NAD+ 1-oxidoreductase (rxn01851_c0), EC 1.2.1.3, 1.1.1.70
   H2O + NAD + 4-Aminobutanal -> 2 H+ + NADH + GABA  (cytosol)
   Genes: BPNJPA_14555
   KEGG R02549; MetaNetX MNXR95191

14. Phenethylamine:oxygen oxidoreductase (deaminating) (rxn01903_c0), EC 1.4.3.4, 1.4.3.9
   H2O + O2 + Phenethylamine -> H2O2 + NH3 + alpha-Tolualdehyde  (cytosol)
   Genes: BPNJPA_01110
   KEGG R02613; MetaNetX MNXR102461

15. 5-Hydroxytryptamine:oxygen oxidoreductase(deaminating)(flavin-containing) (rxn02081_c0), EC 1.4.3.4, 1.4.3.9
   H2O + O2 + Serotonin -> H2O2 + NH3 + 5-Hydroxyindoleacetaldehyde  (cytosol)
   Genes: BPNJPA_01110
   KEGG R02908; MetaNetX MNXR95082

16. 5-Hydroxyindoleacetaldehyde:NAD+ oxidoreductase (rxn03354_c0), EC 1.2.1.3, 1.1.1.70
   H2O + NAD + 5-Hydroxyindoleacetaldehyde <-> 2 H+ + NADH + 5-Hydroxyindoleacetate  (cytosol)
   Genes: BPNJPA_14555
   KEGG R04903; MetaNetX MNXR109205

17. 4-[(1R)-1-Hydroxy-2-(methylamino)ethyl]-1,2-benzenediol:oxygen oxidoreductase(deaminating)(flavin-containing) (rxn02087_c0), EC 1.4.3.4, 1.4.3.9
   H2O + O2 + L-Adrenaline -> H2O2 + Methanamine + 3,4-Dihydroxymandelaldehyde  (cytosol)
   Genes: BPNJPA_01110
   KEGG R02919; MetaNetX MNXR107825

18. 2-Propyn-1-al:NAD+ oxidoreductase (rxn02106_c0), EC 1.2.1.3, 1.1.1.70
   H2O + NAD + 2-Propyn-1-al <-> 2 H+ + NADH + Propynoate  (cytosol)
   Genes: BPNJPA_14555
   KEGG R02940; MetaNetX MNXR107839

19. D-Glucuronolactone:NAD+ oxidoreductase (rxn02122_c0), EC 1.2.1.3, 1.1.1.70
   2 H2O + NAD + Glucurone -> 3 H+ + NADH + D-Glucarate  (cytosol)
   Genes: BPNJPA_14555
   KEGG R02957; MetaNetX MNXR95753

20. 4-Trimethylammoniobutanal:NAD+ 1-oxidoreductase (rxn02350_c0), EC 1.2.1.3, 1.1.1.70
   H2O + NAD + 4-Trimethylammoniobutanal <-> 2 H+ + NADH + gamma-butyrobetaine  (cytosol)
   Genes: BPNJPA_14555
   KEGG R03283; MetaNetX MNXR108074

21. (S)-Methylmalonate semialdehyde:NAD+ oxidoreductase (rxn02729_c0), EC 1.2.1.3, 1.1.1.70
   H2O + NAD + 3-Oxo-2-methylpropanoate <-> 2 H+ + NADH + Methylmalonate  (cytosol)
   Genes: BPNJPA_14555

22. N-Acetylputrescine:oxygen oxidoreductase(deaminating)(flavin-containing) (rxn02826_c0), EC 1.4.3.4, 1.4.3.9
   H2O + O2 + N-Acetylputrescine -> H2O2 + NH3 + N4-Acetylaminobutanal  (cytosol)
   Genes: BPNJPA_01110
   KEGG R04025; MetaNetX MNXR95900

23. N4-Acetylaminobutanal:NAD+ oxidoreductase (rxn03423_c0), EC 1.2.1.3, 1.1.1.70
   H2O + NAD + N4-Acetylaminobutanal <-> 2 H+ + NADH + 4-Acetamidobutanoate  (cytosol)
   Genes: BPNJPA_14555
   KEGG R05050; MetaNetX MNXR101805

24. Imidazole acetaldehyde:NAD+ oxidoreductase (rxn02853_c0), EC 1.2.1.3, 1.1.1.70
   H2O + NAD + Imidazole acetaldehyde <-> 2 H+ + NADH + 4-Imidazoleacetate  (cytosol)
   Genes: BPNJPA_14555
   KEGG R04065; MetaNetX MNXR95745

25. 4-(2-Aminoethyl)-1,2-benzenediol:oxygen oxidoreductase(deaminating)(flavin-containing) (rxn02993_c0), EC 1.4.3.4, 1.4.3.9
   H2O + O2 + Dopamine -> H2O2 + NH3 + Protocatechuatealdehyde  (cytosol)
   Genes: BPNJPA_01110
   KEGG R04300; MetaNetX MNXR94989

26. 3,4-Dihydroxyphenylacetaldehyde:NAD+ oxidoreductase (rxn02364_c0), EC 1.2.1.3, 1.1.1.70
   H2O + NAD + Protocatechuatealdehyde <-> 2 H+ + NADH + Homoprotocatechuate  (cytosol)
   Genes: BPNJPA_14555
   KEGG R03300; MetaNetX MNXR94831

27. 3alpha,7alpha-Dihydroxy-5beta-cholestan-26-al:NAD+ oxidoreductase (rxn03106_c0), EC 1.2.1.3, 1.1.1.70
   H2O + NAD + 3alpha,7alpha-Dihydroxy-5beta-cholestan-26-al <-> 2 H+ + NADH + 3alpha,7alpha-Dihydroxy-5beta-cholestanate  (cytosol)
   Genes: BPNJPA_14555
   KEGG R04506; MetaNetX MNXR108934

28. N-Methylhistamine:oxygen oxidoreductase (deaminating) (copper-containing) (rxn03195_c0), EC 1.4.3.4, 1.4.3.9
   H2O + O2 + 3-Methylhistamine -> H2O2 + NH3 + Methylimidazoleacetaldehyde  (cytosol)
   Genes: BPNJPA_01110
   KEGG R04674; MetaNetX MNXR109037

29. 3-Methoxytyramine:oxygen oxidoreductase (deaminating) (copper-containing) (rxn03342_c0), EC 1.4.3.4, 1.4.3.9
   H2O + O2 + 3-Methoxytyramine -> H2O2 + NH3 + 3-Methoxy-4-hydroxyphenylacetaldehyde  (cytosol)
   Genes: BPNJPA_01110
   KEGG R04890; MetaNetX MNXR94931

30. L-Normetanephrine:oxygen oxidoreductase (deaminating) (copper-containing) (rxn03345_c0), EC 1.4.3.4, 1.4.3.9
   H2O + O2 + L-Normetanephrine -> H2O2 + NH3 + 3-Methoxy-4-hydroxyphenylglycolaldehyde  (cytosol)
   Genes: BPNJPA_01110
   KEGG R04893; MetaNetX MNXR109198

31. 3-Methoxy-4-hydroxyphenylglycolaldehyde:NAD+ oxidoreductase (rxn03343_c0), EC 1.2.1.3, 1.1.1.70
   H2O + NAD + 3-Methoxy-4-hydroxyphenylglycolaldehyde <-> 2 H+ + NADH + Vanillylmandelic acid  (cytosol)
   Genes: BPNJPA_14555
   KEGG R04891; MetaNetX MNXR109196

32. L-Metanephrine:oxygen oxidoreductase (deaminating) (flavin-containing) (rxn03346_c0), EC 1.4.3.4, 1.4.3.9
   H2O + O2 + L-Metanephrine -> H2O2 + Methanamine + 3-Methoxy-4-hydroxyphenylglycolaldehyde  (cytosol)
   Genes: BPNJPA_01110
   KEGG R04894; MetaNetX MNXR109199

33. 3-Hydroxykynurenamine:oxygen oxidoreductase(deaminating)(flavin-containing) (rxn03358_c0), EC 1.4.3.4, 1.4.3.9
   O2 + 3-Hydroxykynurenamine -> H2O2 + NH3 + Quinoline-4,8-diol  (cytosol)
   Genes: BPNJPA_01110
   KEGG R04907; MetaNetX MNXR94907

34. 5-Hydroxykynurenamine:oxygen oxidoreductase(deaminating)(flavin-containing) (rxn03359_c0), EC 1.4.3.4, 1.4.3.9
   O2 + 5-Hydroxykynurenamine -> H2O2 + NH3 + Quinoline-4,6-diol  (cytosol)
   Genes: BPNJPA_01110

35. Chloroacetaldehyde:NAD+ oxidoreductase (rxn03598_c0), EC 1.2.1.3, 1.1.1.70
   H2O + NAD + 2-Chloroethanal <-> 2 H+ + NADH + Chloroacetic acid  (cytosol)
   Genes: BPNJPA_14555
   KEGG R05286; MetaNetX MNXR109457

36. Aldehyde:NAD+ oxidoreductase (rxn04234_c0), EC 1.2.1.3, 1.1.1.70
   H2O + NAD + Perillaldehyde <-> 2 H+ + NADH + Perillic acid  (cytosol)
   Genes: BPNJPA_14555
   KEGG R06366; MetaNetX MNXR110183

37. 1-octanal dehydrogenase (NAD+) (rxn09975_c0), EC 1.2.1.3, 1.1.1.70
   H2O + NAD + octanal <-> 2 H+ + NADH + octanoate  (cytosol)
   Genes: BPNJPA_14555
   MetaNetX MNXR95760

38. fatty aldehyde dehydrogenase (rxn19124_c0), EC 1.2.1.3, 1.1.1.70
   H2O + NAD + 1-Octanal <-> 2 H+ + NADH + octanoate  (cytosol)
   Genes: BPNJPA_14555

39. didemethylcitalopram:oxygen oxidoreductase(deaminating)(flavin-containing) (rxn11875_c0), EC 1.4.3.4, 1.4.3.9
   H2O + O2 + Didemethylcitalopram -> H2O2 + NH3 + Citalopram aldehyde  (cytosol)
   Genes: BPNJPA_01110
   KEGG R08348; MetaNetX MNXR97217

40. Citalopram:oxygen oxidoreductase(deaminating)(flavin-containing) (rxn12038_c0), EC 1.4.3.4, 1.4.3.9
   H2O + O2 + Citalopram -> H2O2 + Citalopram aldehyde + (CH3)2NH  (cytosol)
   Genes: BPNJPA_01110
   KEGG R08346; MetaNetX MNXR111897

41. Demethylcitalopram:oxygen oxidoreductase(deaminating)(flavin-containing) (rxn12039_c0), EC 1.4.3.4, 1.4.3.9
   H2O + O2 + Demethylcitalopram -> H2O2 + Methanamine + Citalopram aldehyde  (cytosol)
   Genes: BPNJPA_01110
   KEGG R08347; MetaNetX MNXR111898

42. aldehyde dehydrogenase, putative / antiquitin, putative (rxn31363_c0), EC 1.2.1.3, 1.1.1.70
   H2O + NADP + Acetaldehyde -> 2 H+ + NADPH + Acetate  (cytosol)
   Genes: BPNJPA_14555

43. 3-Butyn-1-al:NAD+ oxidoreductase (rxn33160_c0), EC 1.2.1.3, 1.1.1.70
   H2O + NAD + 3-Butyn-1-al <-> 2 H+ + NADH + 3-Butynoate  (cytosol)
   Genes: BPNJPA_14555